Benzoate degradation in Finegoldia magna (strain ATCC 29328)
Subsystem of Path2Models BMID000000141378, a genome-scale metabolic model of Finegoldia magna (strain ATCC 29328). It holds 5 reactions and 2 genes.
The model assigns no subsystems; reactions are grouped by the KEGG pathway of their KEGG reaction, so a group may be only a fragment of its pathway. Arrows are two-way because the pipeline did not curate directions.

1. Glutaconyl-1-CoA carboxy-lyase, EC 1.3.8.6, 4.1.1.70
   H(+) + trans-glutaconyl-CoA <=> CO(2) + crotonoyl-CoA(4-)  (intracellular)

2. (S)-3-Hydroxybutanoyl-CoA hydro-lyase, EC 4.2.1.-, 4.2.1.116, 4.2.1.17, 4.2.1.55
   H2O + crotonoyl-CoA(4-) <=> (S)-3-hydroxybutanoyl-CoA(4-)  (intracellular)
   Genes: MetaCyc_GJ6M_71_MONOMER

3. 4-Oxalocrotonate carboxy-lyase, EC 4.1.1.77
   H(+) + (3E)-2-oxohex-3-enedioate <=> CO(2) + 2-Hydroxy-2,4-pentadienoate  (intracellular)

4. 2-Hydroxymuconate semialdehyde:NAD+ 6-oxidoreductase, EC 1.2.1.-, 1.2.1.32, 1.2.1.85
   2-Hydroxymuconate semialdehyde + H2O + NAD(+) <=> H(+) + NADH(2-) + (3E)-2-oxohex-3-enedioate  (intracellular)
   Genes: MetaCyc_GJ6M_1387_MONOMER

5. acetaldehyde:NAD+ oxidoreductase (CoA-acetylating), EC 1.2.1.10
   H(+) + NADH(2-) + acetyl-CoA(4-) <=> CoA + acetaldehyde + NAD(+)  (intracellular)
   Genes: MetaCyc_GJ6M_1387_MONOMER

Genes: MetaCyc_GJ6M_71_MONOMER, MetaCyc_GJ6M_1387_MONOMER